Organism: Saccharomyces cerevisiae S288C
Source: YMDB

Proteins:
Probable 1-acyl-sn-glycerol-3-phosphate acyltransferase (SLC1, YDL052C, P33333); Glycerol-3-phosphate O-acyltransferase 1 (GPT1, YBL011W, P32784); Glycerol-3-phosphate O-acyltransferase 2 (GPT2, YKR067W, P36148); Lysophospholipid acyltransferase (ALE1, YOR175C, Q08548); CDP-diacylglycerol--glycerol-3-phosphate 3-phosphatidyltransferase (PGS1, YCL004W, P25578); Phosphatidate cytidylyltransferase (CDS1, YBR029C, P38221); Cardiolipin synthase (CRD1, YDL142C, Q07560); Lipase 5 (TGL5, YOR081C, Q12043); Lipase 4 (TGL4, YKR089C, P36165); Phosphatidylglycerophosphatase GEP4, mitochondrial (GEP4, YHR100C, P38812); Taz1p (N1NWI7); Cld1p (N1P9W4); Mitochondrial distribution and morphology protein 35 (MDM35, YKL053C-A, O60200); Mitochondrial distribution and morphology protein 10 (MDM10, YAL010C, P18409); Maintenance of mitochondrial morphology protein 1 (MMM1, YLL006W, P41800); Mitochondrial distribution and morphology protein 34 (MDM34, YGL219C, P53083); Phosphatidate cytidylyltransferase, mitochondrial (TAM41, YGR046W, P53230); Protein UPS1, mitochondrial (UPS1, YLR193C, Q05776); Lysophosphatidic acid:oleoyl-CoA acyltransferase 1 (LOA1, YPR139C, Q06508); Mitochondrial distribution and morphology protein 12 (MDM12, YOL009C, Q92328)

Metabolites:
Coenzyme A; Glycerol 3-phosphate; Pyrophosphate; LPA(16:0/0:0); Cytidine triphosphate; Palmityl-CoA; Dihydroxyacetone phosphate; Cytidine monophosphate; NADPH; NADP; hexadec-2-enoyl-CoA; palmitoyl-CoA; hydron; water; phosphate; PA(16:0/16:1(9Z)); CL(10:0/16:1(9Z)/20:1(11Z)/24:1(9Z)); 1-MLCL(0:0/16:0/16:0/16:0); 2-MLCL(10:0/16:1(9Z)/20:1(11Z)/0:0); CDP-DG(10:0/16:1(9Z)); CDP-DG(20:1(11Z)/24:1(9Z)); PA(10:0/16:1(9Z)); PGP(16:0/16:0); PG(16:0/16:0); Glycerone phosphate

Reactions of these enzymes among the pathway's metabolites:
1. PA(10:0/16:1(9Z)) + Hydrogen Ion + Cytidine triphosphate => Pyrophosphate + CDP-DG(10:0/16:1(9Z)); enzyme: Phosphatidate cytidylyltransferase (CDS1), Phosphatidate cytidylyltransferase, mitochondrial (TAM41)
2. CDP-DG(10:0/16:1(9Z)) + Glycerol 3-phosphate => PGP(16:0/16:0) + Hydrogen Ion + Cytidine monophosphate; enzyme: CDP-diacylglycerol--glycerol-3-phosphate 3-phosphatidyltransferase (PGS1)
3. PGP(16:0/16:0) + water => phosphate + PG(16:0/16:0); enzyme: Phosphatidylglycerophosphatase GEP4, mitochondrial (GEP4)
4. PG(16:0/16:0) + CDP-DG(20:1(11Z)/24:1(9Z)) => Cytidine monophosphate + Hydrogen Ion + CL(10:0/16:1(9Z)/20:1(11Z)/24:1(9Z)); enzyme: Cardiolipin synthase (CRD1)
5. CL(10:0/16:1(9Z)/20:1(11Z)/24:1(9Z)) => 1-MLCL(0:0/16:0/16:0/16:0); enzyme: Cld1p (N1P9W4)
6. 2-MLCL(10:0/16:1(9Z)/20:1(11Z)/0:0) => CL(10:0/16:1(9Z)/20:1(11Z)/24:1(9Z)); enzyme: Taz1p (N1NWI7)

Pathway: Cardiolipin Biosynthesis CL(10:0/16:1(9Z)/20:1(11Z)/24:1(9Z)) (PW005580)